Lysine biosynthesis in Persephonella marina EX-H1
Subsystem of KBase model GCF_000021565.1, a genome-scale metabolic model of Persephonella marina EX-H1. It holds 8 reactions and 6 genes.
The model file names no subsystems; reactions are grouped by the subsystem or pathway that their identifiers have in BiGG, VMH, KEGG or MetaCyc, so a group may be only a fragment of its pathway.

1. rxn03012 (rxn03012_c0), EC 3.5.99.-
   L-2-Amino-6-oxopimelate -> H2O + H+ + tetrahydrodipicolinate  (cytosol)

2. Succinyl-CoA:2,3,4,5-tetrahydropyridine-2,6-dicarboxylate N-succinyltransferase (rxn03031_c0), EC 2.3.1.117
   CoA + N-Succinyl-L-2-amino-6-oxopimelate -> H2O + Succinyl-CoA + tetrahydrodipicolinate  (cytosol)
   Genes: PERMA_RS00580

3. N-Succinyl-LL-2,6-diaminoheptanedioate amidohydrolase (rxn01973_c0), EC 3.5.1.18
   H2O + N-Succinyl-L-2,6-diaminopimelate <-> Succinate + LL-2,6-Diaminopimelate  (cytosol)
   Genes: PERMA_RS01365

4. LL-2,6-Diaminoheptanedioate 2-epimerase (rxn01974_c0), EC 5.1.1.7
   LL-2,6-Diaminopimelate <-> meso-2,6-Diaminopimelate  (cytosol)
   Genes: PERMA_RS05075

5. UDP-N-acetylmuramoyl-L-alanyl-D-glutamate:(L)-meso-2,6-diaminoheptanedioate gamma-ligase (ADP-forming) (rxn02011_c0), EC 6.3.2.13
   ATP + meso-2,6-Diaminopimelate + UDP-N-acetylmuramoyl-L-alanyl-D-glutamate -> ADP + Phosphate + H+ + UDP-N-acetylmuramoyl-L-alanyl-D-gamma-glutamyl-meso-2-6-diaminopimelate  (cytosol)
   Genes: PERMA_RS09345

6. UDP-N-acetylmuramoyl-L-alanyl-D-glutamyl-meso-2,6-diaminoheptanedioate:D-alanyl-D-alanine ligase(ADP-forming) (rxn03164_c0), EC 6.3.2.10, 6.3.2.15
   ATP + Ala-Ala + UDP-N-acetylmuramoyl-L-alanyl-D-gamma-glutamyl-meso-2-6-diaminopimelate -> ADP + Phosphate + H+ + UDP-N-acetylmuramoyl-L-alanyl-D-glutamyl-6-carboxy-L-lysyl-D-alanyl- D-alanine  (cytosol)

7. meso-2,6-diaminoheptanedioate carboxy-lyase (L-lysine-forming) (rxn00313_c0), EC 4.1.1.20
   H+ + meso-2,6-Diaminopimelate -> CO2 + L-Lysine  (cytosol)
   Genes: PERMA_RS04400 and PERMA_RS06885

8. 2,3,4,5-Tetrahydrodipicolinate:NADP+ oxidoreductase (rxn02929_c0), EC 1.3.1.26
   NADPH + H+ + Dihydrodipicolinate -> NADP + tetrahydrodipicolinate  (cytosol)